Glycerophospholipid metabolism in Enterobacter hormaechei YT2 (part 1 of 2)
Subsystem of AGORA 1.03 Enterobacter hormaechei YT2, a genome-scale metabolic model of Enterobacter hormaechei YT2. It holds 190 reactions and 26 genes.

- 14-methyl-hexa-decanoyl-ACP + CoA <-> acyl carrier protein + fa12coa,Anteiso-C17:0 CoA Anteisoheptadecanoyl-CoA in the cytosol. 14-methyl-hexa-decanoyl-ACP[acyl-carrier-protein] transferase, encoded by g.25881.CDS.2967.
- 2-methylbutanoyl-CoA(4-) + acyl carrier protein <-> 2-methylbutanoyl-ACP,2-methylbutyryl-ACP + CoA in the cytosol. 2-methylbutanoyl-CoA[acyl-carrier-protein] transferase, encoded by g.25881.CDS.2967.
- 12-methyl-tetra-decanoyl-ACP + CoA <-> acyl carrier protein + fa4coa,Anteiso-C15:0 CoA Anteisopentadecanoyl-CoA in the cytosol. 12-methyl-tetra-decanoyl-ACP[acyl-carrier-protein] transferase, encoded by g.25881.CDS.2967.
- acyl carrier protein + isobutyryl-CoA(4-) <-> 2-methylpropionyl-ACP,isobutyryl-ACP + CoA in the cytosol. 2-methylpropionyl-CoA[acyl-carrier-protein] transferase, encoded by g.25881.CDS.2967.
- 14-methyl-pentadecanoyl-ACP + CoA <-> acyl carrier protein + fa6coa,Iso-C16:0 CoA Isohexadecanoyl-CoA in the cytosol. 14-methyl-pentadecanoyl-ACP[acyl-carrier-protein] transferase, encoded by g.25881.CDS.2967.
- 15-methyl-hexa-decanoyl-ACP + CoA <-> acyl carrier protein + fa11coa, Iso-C17:0 CoA Isoheptadecanoyl-CoA in the cytosol. 15-methyl-hexa-decanoyl-ACP[acyl-carrier-protein] transferase, encoded by g.25881.CDS.2967.
- 13-methyl-tetra-decanoyl-ACP + CoA <-> acyl carrier protein + fa3coa,Iso-C15:0 CoA Isopentadecanoyl-CoA in the cytosol. 13-methyl-tetra-decanoyl-ACP[acyl-carrier-protein] transferase, encoded by g.25881.CDS.2967.
- 12-methyl-tridecanoyl-ACP + CoA <-> acyl carrier protein + fa1coa,Iso-C14:0 CoA Isotetradecanoyl-CoA in the cytosol. 12-methyl-tridecanoyl-ACP[acyl-carrier-protein] transferase, encoded by g.25881.CDS.2967.
- acyl carrier protein + Isovaleryl-CoA <-> 3-methylbutanoyl-ACP,isovaleryl-ACP + CoA in the cytosol. 3-methylbutanoyl-CoA[acyl-carrier-protein] transferase, encoded by g.25881.CDS.2967.
- CoA + Palmitoyl-ACP (n-C16:0ACP) <-> acyl carrier protein + Palmitoyl-CoA (n-C16:0CoA) in the cytosol. hexadecanoyl-ACP[acyl-carrier-protein] transferase, encoded by g.25881.CDS.2967.
- CoA + Octadecanoyl-ACP (n-C18:0ACP) <-> acyl carrier protein + Stearoyl-CoA (n-C18:0CoA) in the cytosol. stearyl-ACP[acyl-carrier-protein] transferase, encoded by g.25881.CDS.2967.
- CoA + Myristoyl-ACP (n-C14:0ACP) <-> acyl carrier protein + Tetradecanoyl-CoA (n-C14:0CoA) in the cytosol. tetradecanoyl-ACP[acyl-carrier-protein] transferase, encoded by g.25881.CDS.2967.
- 1-tetradecanoyl-sn-glycerol 3-phosphate + Tetradecanoyl-CoA (n-C14:0CoA) -> CoA + 1,2-ditetradecanoyl-sn-glycerol 3-phosphate in the cytosol. myristoyl-1-acylglycerol-3-phosphate O-acyltransferase, encoded by g.25881.CDS.38 or g.25881.CDS.3933.
- CTP + H+ + 1,2-ditetradecanoyl-sn-glycerol 3-phosphate -> CDP-1,2-ditetradecanoylglycerol + Diphosphate in the cytosol. CDP-diacylglycerol synthetase (n-C14:0) (EC 2.7.7.41), encoded by g.25881.CDS.2821.
- CDP-1,2-ditetradecanoylglycerol + H2O -> CMP + 2 H+ + 1,2-ditetradecanoyl-sn-glycerol 3-phosphate in the cytosol. CDP-Diacylglycerol pyrophostatase (n-C14:0) (EC 3.6.1.26), encoded by g.25881.CDS.4078.
- CDP-1,2-ditetradecanoylglycerol + Glycerol 3-phosphate -> CMP + H+ + Phosphatidylglycerophosphate (ditetradecanoyl, n-C14:0) in the cytosol. Phosphatidylglycerol synthase (n-C14:0), encoded by g.25881.CDS.1227.
- H2O + Phosphatidylglycerophosphate (ditetradecanoyl, n-C14:0) -> Phosphatidylglycerol (ditetradecanoyl, n-C14:0) + phosphate in the cytosol. phosphatidylglycerol phosphate phosphatase (n-C14:0), encoded by g.25881.CDS.1864.
- 2 Phosphatidylglycerol (ditetradecanoyl, n-C14:0) <-> cardiolipin (tetratetradecanoyl, n-C14:0) + Glycerol in the cytosol. myristoyl-cardiolipin synthase, encoded by g.25881.CDS.1026 or g.25881.CDS.3455.
- 2 Phosphatidylglycerol (dihexadecanoyl, n-C16:0) <-> cardiolipin (tetrahexadecanoyl, n-C16:0) + Glycerol in the cytosol. palmitoyl-cardiolipin synthase, encoded by g.25881.CDS.1026 or g.25881.CDS.3455.
- 2 Phosphatidylglycerol (dioctadecanoyl, n-C18:0) <-> cardiolipin (tetraoctadecanoyl, n-C18:0) + Glycerol in the cytosol. stearoyl-cardiolipin synthase, encoded by g.25881.CDS.3455 or g.25881.CDS.1026.
- 2 Phosphatidylglycerol (12-methyl-tetradecanoyl, anteiso-C15) <-> cardiolipin (12-methyl-tetradecanoyl, anteiso-C15) + Glycerol in the cytosol. anteisopentadecanoyl-cardiolipin synthase, encoded by g.25881.CDS.3455 or g.25881.CDS.1026.
- 2 Phosphatidylglycerol (14-methyl-hexadecanoyl, anteiso-C17) <-> cardiolipin (14-methyl-hexadecanoyl, anteiso-C17) + Glycerol in the cytosol. anteisoheptadecanoyl-cardiolipin synthase, encoded by g.25881.CDS.3455 or g.25881.CDS.1026.
- 2 Phosphatidylglycerol (12-methyltridecanoyl, iso-C14) <-> cardiolipin (12-methyl-tridecanoyl, iso-C14) + Glycerol in the cytosol. isotetradecanoyl-cardiolipin synthase, encoded by g.25881.CDS.3455 or g.25881.CDS.1026.
- 2 Phosphatidylglycerol (13-methyltetradecanoyl, iso-C15) <-> cardiolipin (13-methyl-tetradecanoyl, iso-C15) + Glycerol in the cytosol. isopentadecanoyl-cardiolipin synthase, encoded by g.25881.CDS.3455 or g.25881.CDS.1026.
- 2 Phosphatidylglycerol (14-methylpentadecanoyl, iso-C16) <-> cardiolipin (14-methyl-pentadecanoyl, iso-C16) + Glycerol in the cytosol. isohexadecanoyl-cardiolipin synthase, encoded by g.25881.CDS.1026 or g.25881.CDS.3455.
- 2 Phosphatidylglycerol (15-methyl-hexadecanoyl, iso-C17) <-> cardiolipin (15-methyl-hexadecanoyl, iso-C17) + Glycerol in the cytosol. isoheptadecanoyl-cardiolipin synthase, encoded by g.25881.CDS.1026 or g.25881.CDS.3455.
- Glycerol + NAD+ -> glycerone + H+ + NADH in the cytosol. Glycerol dehydrogenase (EC 1.1.1.6), encoded by ((g.25881.CDS.4447 or g.25881.CDS.945)) or ((g.25881.CDS.4447 or g.25881.CDS.945)).
- ATP + glycerone -> ADP + Dihydroxyacetone phosphate + H+ in the cytosol. dihydroxyacetone kinase (EC 2.7.1.29), encoded by g.25881.CDS.3612.
- Glycerol 3-phosphate + NAD+ <-> Dihydroxyacetone phosphate + H+ + NADH in the cytosol. Glycerol-3-Phosphate Dehydrogenase (NAD) (EC 1.1.1.8, 1.1.1.94), encoded by ((g.25881.CDS.3078)) or ((g.25881.CDS.3078)).
- Glycerol 3-phosphate + NADP+ <-> Dihydroxyacetone phosphate + H+ + NADPH in the cytosol. glycerol-3-phosphate dehydrogenase (NADP) (EC 1.1.1.94), encoded by ((g.25881.CDS.3078)) or ((g.25881.CDS.3078)).
- ATP + Glycerol -> ADP + Glycerol 3-phosphate + H+ in the cytosol. Glycerol Kinase (EC 2.7.1.30), encoded by g.25881.CDS.4100.
- Dodecanoyl-ACP (n-C12:0ACP) + Glycerol 3-phosphate -> 1-acyl-sn-glycerol 3-phosphate(2-) + acyl carrier protein in the cytosol. glycerol-3-phosphate acyltransferase (C12:0) (EC 2.3.1.15), encoded by ((g.25881.CDS.2219)) or ((g.25881.CDS.555) and (g.25881.CDS.3760)).
- 1-acyl-sn-glycerol 3-phosphate(2-) + Dodecanoyl-ACP (n-C12:0ACP) -> acyl carrier protein + 1,2-didodecanoyl-sn-glycerol 3-phosphate in the cytosol. 1-tetradecanoyl-sn-glycerol 3-phosphate O-acyltransferase (n-C12:0) (EC 2.3.1.51), encoded by g.25881.CDS.3933 or g.25881.CDS.38.
- CTP + H+ + 1,2-didodecanoyl-sn-glycerol 3-phosphate -> CDP-1,2-didodecanoylglycerol + Diphosphate in the cytosol. CDP-diacylglycerol synthetase (n-C12:0) (EC 2.7.7.41), encoded by g.25881.CDS.2821.
- CDP-1,2-didodecanoylglycerol + H2O -> CMP + 2 H+ + 1,2-didodecanoyl-sn-glycerol 3-phosphate in the cytosol. CDP-Diacylglycerol pyrophostatase (n-C12:0) (EC 3.6.1.26), encoded by g.25881.CDS.4078.
- CDP-1,2-didodecanoylglycerol + Glycerol 3-phosphate -> CMP + H+ + Phosphatidylglycerophosphate (didodecanoyl, n-C12:0) in the cytosol. Phosphatidylglycerol synthase (n-C12:0) (EC 2.7.8.5), encoded by g.25881.CDS.1227.
- H2O + Phosphatidylglycerophosphate (didodecanoyl, n-C12:0) -> Phosphatidylglycerol (didodecanoyl, n-C12:0) + phosphate in the cytosol. phosphatidylglycerol phosphate phosphatase (n-C14:0) (EC 3.1.3.27), encoded by g.25881.CDS.1864.
- CDP-1,2-didodecanoylglycerol + L-serine -> CMP + H+ + phosphatidylserine (didodecanoyl, n-C12:0) in the cytosol. Phosphatidylserine syntase (n-C12:0) (EC 2.7.8.8), encoded by g.25881.CDS.471.
- H+ + phosphatidylserine (didodecanoyl, n-C12:0) -> CO2 + phosphatidylethanolamine (didodecanoyl, n-C12:0) in the cytosol. Phosphatidylserine decarboxylase (n-C12:0) (EC 4.1.1.65), encoded by g.25881.CDS.2875.
- 1-acyl-sn-glycerol 3-phosphate(2-) + H2O -> laurate + Glycerol 3-phosphate + H+ in the cytosol. Lysophospholipase L1 (2-acylglycerophosphotidate, n-C12:0), encoded by g.25881.CDS.2343.
- Glycerol 3-phosphate + Myristoyl-ACP (n-C14:0ACP) -> 1-tetradecanoyl-sn-glycerol 3-phosphate + acyl carrier protein in the cytosol. glycerol-3-phosphate acyltransferase (C14:0) (EC 2.3.1.15), encoded by ((g.25881.CDS.2219)) or ((g.25881.CDS.555) and (g.25881.CDS.3760)).
- 1-tetradecanoyl-sn-glycerol 3-phosphate + Myristoyl-ACP (n-C14:0ACP) -> acyl carrier protein + 1,2-ditetradecanoyl-sn-glycerol 3-phosphate in the cytosol. 1-tetradecanoyl-sn-glycerol 3-phosphate O-acyltransferase (n-C14:0) (EC 2.3.1.51), encoded by g.25881.CDS.38 or g.25881.CDS.3933.
- 1-tetradecanoyl-sn-glycerol 3-phosphate + H2O -> Glycerol 3-phosphate + H+ + tetradecanoate (n-C14:0) in the cytosol. Lysophospholipase L1 (2-acylglycerophosphotidate, n-C14:0), encoded by g.25881.CDS.2343.
- Glycerol 3-phosphate + cis-tetradec-7-enoyl-[acyl-carrier protein] (n-C14:1) -> 1-tetradec-7-enoyl-sn-glycerol 3-phosphate + acyl carrier protein in the cytosol. glycerol-3-phosphate acyltransferase (C14:1) (EC 2.3.1.15), encoded by ((g.25881.CDS.2219)) or ((g.25881.CDS.3760) and (g.25881.CDS.555)).
- 1-tetradec-7-enoyl-sn-glycerol 3-phosphate + cis-tetradec-7-enoyl-[acyl-carrier protein] (n-C14:1) -> acyl carrier protein + 1,2-ditetradec-7-enoyl-sn-glycerol 3-phosphate in the cytosol. 1-tetradec-7-enoyl-sn-glycerol 3-phosphate O-acyltransferase (n-C14:1) (EC 2.3.1.51), encoded by g.25881.CDS.38 or g.25881.CDS.3933.
- CTP + H+ + 1,2-ditetradec-7-enoyl-sn-glycerol 3-phosphate -> CDP-1,2-ditetradec-7-enoylglycerol + Diphosphate in the cytosol. CDP-diacylglycerol synthetase (n-C14:1) (EC 2.7.7.41), encoded by g.25881.CDS.2821.
- CDP-1,2-ditetradec-7-enoylglycerol + H2O -> CMP + 2 H+ + 1,2-ditetradec-7-enoyl-sn-glycerol 3-phosphate in the cytosol. CDP-Diacylglycerol pyrophostatase (n-C14:1) (EC 3.6.1.26), encoded by g.25881.CDS.4078.
- CDP-1,2-ditetradec-7-enoylglycerol + Glycerol 3-phosphate -> CMP + H+ + Phosphatidylglycerophosphate (ditetradec-7-enoyl, n-C14:1) in the cytosol. Phosphatidylglycerol synthase (n-C14:1), encoded by g.25881.CDS.1227.
- H2O + Phosphatidylglycerophosphate (ditetradec-7-enoyl, n-C14:1) -> Phosphatidylglycerol (ditetradec-7-enoyl, n-C14:1) + phosphate in the cytosol. phosphatidylglycerol phosphate phosphatase (n-C14:1), encoded by g.25881.CDS.1864.
- CDP-1,2-ditetradec-7-enoylglycerol + L-serine -> CMP + H+ + phosphatidylserine (ditetradec-7-enoyl, n-C14:1) in the cytosol. Phosphatidylserine syntase (n-C14:1), encoded by g.25881.CDS.471.
- H+ + phosphatidylserine (ditetradec-7-enoyl, n-C14:1) -> CO2 + phosphatidylethanolamine (ditetradec-7-enoyl, n-C14:1) in the cytosol. Phosphatidylserine decarboxylase (n-C14:1), encoded by g.25881.CDS.2875.
- 1-tetradec-7-enoyl-sn-glycerol 3-phosphate + H2O -> Glycerol 3-phosphate + H+ + tetradecenoate (n-C14:1) in the cytosol. Lysophospholipase L1 (2-acylglycerophosphotidate, n-C14:1), encoded by g.25881.CDS.2343.
- Glycerol 3-phosphate + Palmitoyl-ACP (n-C16:0ACP) -> 1-hexadecanoyl-sn-glycerol 3-phosphate + acyl carrier protein in the cytosol. glycerol-3-phosphate acyltransferase (C16:0) (EC 2.3.1.15), encoded by ((g.25881.CDS.2219)) or ((g.25881.CDS.555) and (g.25881.CDS.3760)).
- 1-hexadecanoyl-sn-glycerol 3-phosphate + Palmitoyl-CoA (n-C16:0CoA) -> CoA + 1,2-dihexadecanoyl-sn-glycerol 3-phosphate in the cytosol. palmitoyl-1-acylglycerol-3-phosphate O-acyltransferase, encoded by g.25881.CDS.3933 or g.25881.CDS.38.
- CTP + H+ + 1,2-dihexadecanoyl-sn-glycerol 3-phosphate -> CDP-1,2-dihexadecanoylglycerol + Diphosphate in the cytosol. CDP-diacylglycerol synthetase (n-C16:0) (EC 2.7.7.41), encoded by g.25881.CDS.2821.
- CDP-1,2-dihexadecanoylglycerol + H2O -> CMP + 2 H+ + 1,2-dihexadecanoyl-sn-glycerol 3-phosphate in the cytosol. CDP-Diacylglycerol pyrophostatase (n-C16:0) (EC 3.6.1.26), encoded by g.25881.CDS.4078.
- CDP-1,2-dihexadecanoylglycerol + Glycerol 3-phosphate -> CMP + H+ + Phosphatidylglycerophosphate (dihexadecanoyl, n-C16:0) in the cytosol. Phosphatidylglycerol synthase (n-C16:0) (EC 2.7.8.5), encoded by g.25881.CDS.1227.
- H2O + Phosphatidylglycerophosphate (dihexadecanoyl, n-C16:0) -> Phosphatidylglycerol (dihexadecanoyl, n-C16:0) + phosphate in the cytosol. phosphatidylglycerol phosphate phosphatase (n-C16:0) (EC 3.1.3.27), encoded by g.25881.CDS.1864.
- CDP-1,2-dihexadecanoylglycerol + L-serine -> CMP + H+ + phosphatidylserine (dihexadecanoyl, n-C16:0) in the cytosol. Phosphatidylserine syntase (n-C16:0) (EC 2.7.8.8), encoded by g.25881.CDS.471.
- H+ + phosphatidylserine (dihexadecanoyl, n-C16:0) -> CO2 + phosphatidylethanolamine (dihexadecanoyl, n-C16:0) in the cytosol. Phosphatidylserine decarboxylase (n-C16:0) (EC 4.1.1.65), encoded by g.25881.CDS.2875.
- 1-hexadecanoyl-sn-glycerol 3-phosphate + Palmitoyl-ACP (n-C16:0ACP) -> acyl carrier protein + 1,2-dihexadecanoyl-sn-glycerol 3-phosphate in the cytosol. 1-hexadecanoyl-sn-glycerol 3-phosphate O-acyltransferase (n-C16:0) (EC 2.3.1.51), encoded by g.25881.CDS.38 or g.25881.CDS.3933.
- 1-hexadecanoyl-sn-glycerol 3-phosphate + H2O -> Glycerol 3-phosphate + H+ + Hexadecanoate (n-C16:0) in the cytosol. Lysophospholipase L1 (2-acylglycerophosphotidate, n-C16:0), encoded by g.25881.CDS.2343.
- Glycerol 3-phosphate + cis-hexadec-9-enoyl-[acyl-carrier protein] (n-C16:1) -> 1-hexadec-9-enoyl-sn-glycerol 3-phosphate + acyl carrier protein in the cytosol. glycerol-3-phosphate acyltransferase (C16:1) (EC 2.3.1.15), encoded by ((g.25881.CDS.2219)) or ((g.25881.CDS.3760) and (g.25881.CDS.555)).
- 1-hexadec-9-enoyl-sn-glycerol 3-phosphate + cis-hexadec-9-enoyl-[acyl-carrier protein] (n-C16:1) -> acyl carrier protein + 1,2-dihexadec-9-enoyl-sn-glycerol 3-phosphate in the cytosol. 1-hexadec-7-enoyl-sn-glycerol 3-phosphate O-acyltransferase (n-C16:1) (EC 2.3.1.51), encoded by g.25881.CDS.38 or g.25881.CDS.3933.
- CTP + H+ + 1,2-dihexadec-9-enoyl-sn-glycerol 3-phosphate -> CDP-1,2-dihexadec-9-enoylglycerol + Diphosphate in the cytosol. CDP-diacylglycerol synthetase (n-C16:1) (EC 2.7.7.41), encoded by g.25881.CDS.2821.
- CDP-1,2-dihexadec-9-enoylglycerol + H2O -> CMP + 2 H+ + 1,2-dihexadec-9-enoyl-sn-glycerol 3-phosphate in the cytosol. CDP-Diacylglycerol pyrophostatase (n-C16:1) (EC 3.6.1.26), encoded by g.25881.CDS.4078.
- CDP-1,2-dihexadec-9-enoylglycerol + Glycerol 3-phosphate -> CMP + H+ + Phosphatidylglycerophosphate (dihexadec-9-enoyl, n-C16:1) in the cytosol. Phosphatidylglycerol synthase (n-C16:1) (EC 2.7.8.5), encoded by g.25881.CDS.1227.
- H2O + Phosphatidylglycerophosphate (dihexadec-9-enoyl, n-C16:1) -> Phosphatidylglycerol (dihexadec-9-enoyl, n-C16:1) + phosphate in the cytosol. phosphatidylglycerol phosphate phosphatase (n-C16:1) (EC 3.1.3.27), encoded by g.25881.CDS.1864.
- CDP-1,2-dihexadec-9-enoylglycerol + L-serine -> CMP + H+ + phosphatidylserine (dihexadec-9-enoyl, n-C16:1) in the cytosol. Phosphatidylserine syntase (n-C16:1) (EC 2.7.8.8), encoded by g.25881.CDS.471.
- H+ + phosphatidylserine (dihexadec-9-enoyl, n-C16:1) -> CO2 + phosphatidylethanolamine (dihexadec-9enoyl, n-C16:1) in the cytosol. Phosphatidylserine decarboxylase (n-C16:1) (EC 4.1.1.65), encoded by g.25881.CDS.2875.
- 1-hexadec-9-enoyl-sn-glycerol 3-phosphate + H2O -> Glycerol 3-phosphate + H+ + Hexadecenoate (n-C16:1) in the cytosol. Lysophospholipase L1 (2-acylglycerophosphotidate, n-C16:1), encoded by g.25881.CDS.2343.
- Glycerol 3-phosphate + Octadecanoyl-ACP (n-C18:0ACP) -> 1-octadecanoyl-sn-glycerol 3-phosphate + acyl carrier protein in the cytosol. glycerol-3-phosphate acyltransferase (C18:0) (EC 2.3.1.15), encoded by ((g.25881.CDS.2219)) or ((g.25881.CDS.3760) and (g.25881.CDS.555)).
- 1-octadecanoyl-sn-glycerol 3-phosphate + Stearoyl-CoA (n-C18:0CoA) -> CoA + 1,2-dioctadecanoyl-sn-glycerol 3-phosphate in the cytosol. stearoyl-1-acylglycerol-3-phosphate O-acyltransferase, encoded by g.25881.CDS.38 or g.25881.CDS.3933.
- CTP + H+ + 1,2-dioctadecanoyl-sn-glycerol 3-phosphate -> CDP-1,2-dioctadecanoylglycerol + Diphosphate in the cytosol. CDP-diacylglycerol synthetase (n-C18:0) (EC 2.7.7.41), encoded by g.25881.CDS.2821.
- CDP-1,2-dioctadecanoylglycerol + H2O -> CMP + 2 H+ + 1,2-dioctadecanoyl-sn-glycerol 3-phosphate in the cytosol. CDP-Diacylglycerol pyrophostatase (n-C18:0) (EC 3.6.1.26), encoded by g.25881.CDS.4078.
- CDP-1,2-dioctadecanoylglycerol + Glycerol 3-phosphate -> CMP + H+ + Phosphatidylglycerophosphate (dioctadecanoyl, n-C18:0) in the cytosol. Phosphatidylglycerol synthase (n-C18:0) (EC 2.7.8.5), encoded by g.25881.CDS.1227.
- H2O + Phosphatidylglycerophosphate (dioctadecanoyl, n-C18:0) -> Phosphatidylglycerol (dioctadecanoyl, n-C18:0) + phosphate in the cytosol. phosphatidylglycerol phosphate phosphatase (n-C18:0) (EC 3.1.3.27), encoded by g.25881.CDS.1864.
- CDP-1,2-dioctadecanoylglycerol + L-serine -> CMP + H+ + phosphatidylserine (dioctadecanoyl, n-C18:0) in the cytosol. Phosphatidylserine syntase (n-C18:0) (EC 2.7.8.8), encoded by g.25881.CDS.471.
- H+ + phosphatidylserine (dioctadecanoyl, n-C18:0) -> CO2 + phosphatidylethanolamine (dioctadecanoyl, n-C18:0) in the cytosol. Phosphatidylserine decarboxylase (n-C18:0) (EC 4.1.1.65), encoded by g.25881.CDS.2875.
- 1-octadecanoyl-sn-glycerol 3-phosphate + Octadecanoyl-ACP (n-C18:0ACP) -> acyl carrier protein + 1,2-dioctadecanoyl-sn-glycerol 3-phosphate in the cytosol. 1-octadecanoyl-sn-glycerol 3-phosphate O-acyltransferase (n-C18:0) (EC 2.3.1.51), encoded by g.25881.CDS.3933 or g.25881.CDS.38.
- 1-octadecanoyl-sn-glycerol 3-phosphate + H2O -> Glycerol 3-phosphate + H+ + octadecanoate (n-C18:0) in the cytosol. Lysophospholipase L1 (2-acylglycerophosphotidate, n-C18:0), encoded by g.25881.CDS.2343.
- Glycerol 3-phosphate + cis-octadec-11-enoyl-[acyl-carrier protein] (n-C18:1) -> 1-octadec-11-enoyl-sn-glycerol 3-phosphate + acyl carrier protein in the cytosol. glycerol-3-phosphate acyltransferase (C18:1) (EC 2.3.1.15), encoded by ((g.25881.CDS.2219)) or ((g.25881.CDS.555) and (g.25881.CDS.3760)).
- 1-octadec-11-enoyl-sn-glycerol 3-phosphate + cis-octadec-11-enoyl-[acyl-carrier protein] (n-C18:1) -> acyl carrier protein + 1,2-dioctadec-11-enoyl-sn-glycerol 3-phosphate in the cytosol. 1-octadec-7-enoyl-sn-glycerol 3-phosphate O-acyltransferase (n-C18:1) (EC 2.3.1.51), encoded by g.25881.CDS.3933 or g.25881.CDS.38.
- CTP + H+ + 1,2-dioctadec-11-enoyl-sn-glycerol 3-phosphate -> CDP-1,2-dioctadec-11-enoylglycerol + Diphosphate in the cytosol. CDP-diacylglycerol synthetase (n-C18:1) (EC 2.7.7.41), encoded by g.25881.CDS.2821.
- CDP-1,2-dioctadec-11-enoylglycerol + H2O -> CMP + 2 H+ + 1,2-dioctadec-11-enoyl-sn-glycerol 3-phosphate in the cytosol. CDP-Diacylglycerol pyrophostatase (n-C18:1) (EC 3.6.1.26), encoded by g.25881.CDS.4078.
- CDP-1,2-dioctadec-11-enoylglycerol + Glycerol 3-phosphate -> CMP + H+ + Phosphatidylglycerophosphate (dioctadec-11-enoyl, n-C18:1) in the cytosol. Phosphatidylglycerol synthase (n-C18:1) (EC 2.7.8.5), encoded by g.25881.CDS.1227.
- H2O + Phosphatidylglycerophosphate (dioctadec-11-enoyl, n-C18:1) -> Phosphatidylglycerol (dioctadec-11-enoyl, n-C18:1) + phosphate in the cytosol. phosphatidylglycerol phosphate phosphatase (n-C18:1) (EC 3.1.3.27), encoded by g.25881.CDS.1864.
- CDP-1,2-dioctadec-11-enoylglycerol + L-serine -> CMP + H+ + phosphatidylserine (dioctadec-11-enoyl, n-C18:1) in the cytosol. Phosphatidylserine syntase (n-C18:1) (EC 2.7.8.8), encoded by g.25881.CDS.471.
- H+ + phosphatidylserine (dioctadec-11-enoyl, n-C18:1) -> CO2 + phosphatidylethanolamine (dioctadec-11-enoyl, n-C18:1) in the cytosol. Phosphatidylserine decarboxylase (n-C18:1) (EC 4.1.1.65), encoded by g.25881.CDS.2875.
- 1-octadec-11-enoyl-sn-glycerol 3-phosphate + H2O -> Glycerol 3-phosphate + H+ + octadecenoate (n-C18:1) in the cytosol. Lysophospholipase L1 (2-acylglycerophosphotidate, n-C18:1), encoded by g.25881.CDS.2343.
- fa4coa,Anteiso-C15:0 CoA Anteisopentadecanoyl-CoA + Glycerol 3-phosphate + H+ -> 1-anteisopentadecanoyl-sn-glycerol 3-phosphate (12-methyl-tetradecanoyl, anteiso-C15) + CoA in the cytosol. anteisopentadecanoyl-glycerol-3-phosphate O-acyltransferase, encoded by ((g.25881.CDS.2219)) or ((g.25881.CDS.555) and (g.25881.CDS.3760)).
- 1-anteisopentadecanoyl-sn-glycerol 3-phosphate (12-methyl-tetradecanoyl, anteiso-C15) + fa4coa,Anteiso-C15:0 CoA Anteisopentadecanoyl-CoA -> CoA + H+ + 1,2-dianteisopentadecanoyl-sn-glycerol 3-phosphate (12-methyl-tetradecanoyl, anteiso-C15) in the cytosol. anteisopentadecanoyl-1-acylglycerol-3-phosphate O-acyltransferase, encoded by g.25881.CDS.38 or g.25881.CDS.3933.
- CTP + H+ + 1,2-dianteisopentadecanoyl-sn-glycerol 3-phosphate (12-methyl-tetradecanoyl, anteiso-C15) -> CDP-1,2-dianteisopentadecanoylglycerol (12-methyl-tetradecanoyl, anteiso-C15) + Diphosphate in the cytosol. anteisopentadecanoyl-phosphatidate cytidylyltransferase, encoded by g.25881.CDS.2821.
- CDP-1,2-dianteisopentadecanoylglycerol (12-methyl-tetradecanoyl, anteiso-C15) + Glycerol 3-phosphate -> CMP + H+ + Phosphatidylglycerophosphate (12-methyl-tetradecanoyl, anteiso-C15) in the cytosol. anteisopentadecanoyl-CDPdiacylglycerolsn-glycerol-3-phosphate 3-phosphatidyltransferase, encoded by g.25881.CDS.1227.
- H2O + Phosphatidylglycerophosphate (12-methyl-tetradecanoyl, anteiso-C15) -> Phosphatidylglycerol (12-methyl-tetradecanoyl, anteiso-C15) + phosphate in the cytosol. anteisopentadecanoyl-Phosphatidylglycerophosphate phosphohydrolase, encoded by g.25881.CDS.1864.
- CDP-1,2-dianteisopentadecanoylglycerol (12-methyl-tetradecanoyl, anteiso-C15) + L-serine -> CMP + H+ + Phosphatidylserine (12-methyl-tetradecanoyl, anteiso-C15) in the cytosol. anteisopentadecanoyl-CDPdiacylglycerol-serine O-phosphatidyltransferase, encoded by g.25881.CDS.471.
- H+ + Phosphatidylserine (12-methyl-tetradecanoyl, anteiso-C15) -> CO2 + Phosphatidylethanolamine (12-methyl-tetradecanoyl, anteiso-C15) in the cytosol. anteisopentadecanoyl-phosphatidylserine decarboxylase, encoded by g.25881.CDS.2875.
- fa12coa,Anteiso-C17:0 CoA Anteisoheptadecanoyl-CoA + Glycerol 3-phosphate -> 1-anteisoheptadecanoyl-sn-glycerol 3-phosphate (14-methyl-hexadecanoyl, anteiso-C17) + CoA in the cytosol. anteisoheptadecanoyl-glycerol-3-phosphate O-acyltransferase, encoded by ((g.25881.CDS.2219)) or ((g.25881.CDS.3760) and (g.25881.CDS.555)).